# Cardiolipin Biosynthesis CL(15:0/19:0/i-24:0/i-24:0) (SMP0300156)

Organism: Mus musculus
Category: Metabolite Pathway / Metabolic

## Summary
Cardiolipin (CL) is an important component of the inner mitochondrial membrane where it constitutes about 20% of the total lipid composition. It is essential for the optimal function of numerous enzymes that are involved in mitochondrial energy metabolism (Wikipedia). Cardiolipin biosynthesis occurs mainly in the mitochondria, but there also exists an alternative synthesis route for CDP-diacylglycerol that takes place in the endoplasmic reticulum. This second route may supplement this pathway. All membrane-localized enzymes are coloured dark green in the image. First, dihydroxyacetone phosphate (or glycerone phosphate) from glycolysis is used by the cytosolic enzyme glycerol-3-phosphate dehydrogenase [NAD(+)] to synthesize sn-glycerol 3-phosphate. Second, the mitochondrial outer membrane enzyme glycerol-3-phosphate acyltransferase esterifies an acyl-group to the sn-1 position of sn-glycerol 3-phosphate to form 1-acyl-sn-glycerol 3-phosphate (lysophosphatidic acid or LPA). Third, the enzyme 1-acyl-sn-glycerol-3-phosphate acyltransferase converts LPA into phosphatidic acid (PA or 1,2-diacyl-sn-glycerol 3-phosphate) by esterifying an acyl-group to the sn-2 position of the glycerol backbone. PA is then transferred to the inner mitochondrial membrane to continue cardiolipin synthesis. Fourth, magnesium-dependent phosphatidate cytidylyltransferase catalyzes the conversion of PA into CDP-diacylglycerol. Fifth, CDP-diacylglycerol--glycerol-3-phosphate 3-phosphatidyltransferase synthesizes phosphatidylglycerophosphate (PGP). Sixth, phosphatidylglycerophosphatase and protein-tyrosine phosphatase dephosphorylates PGP to form phosphatidylglycerol (PG). Last, cardiolipin synthase catalyzes the synthesis of cardiolipin by transferring a phosphatidyl group from a second CDP-diacylglycerol to PG. It requires a divalent metal cation cofactor.

## References
PMID 3027100, PMID 3755721, PMID 3015943, PMID 1721057, PMID 16682971, PMID 16141072